fatty acid elongation -- saturated in an organism or community that the file does not name
Subsystem of GCA_001025215.1 (dienerlab/2026_strain_course), a genome-scale metabolic model of an organism or community that the file does not name. It holds 32 reactions and 5 genes.

- H+ + NADH + But-2-enoyl-[acyl-carrier protein] -> NAD + Butyryl-ACP in the cytosol. Butyryl-[acyl-carrier protein]:malonyl-CoA C-acyltransferase(decarboxylating, oxoacyl- and enoyl-reducing) (EC 2.3.1.85, 2.3.1.86), encoded by AP012330_1_1550 or AP012330_1_258 or AP012330_1_813 or AP012330_1_875 or AP012330_1_995.
- H+ + Butyryl-ACP + Malonyl-acyl-carrierprotein- -> CO2 + 3-Oxohexanoyl-[acp] + ACP in the cytosol. butyryl-[acyl-carrier protein]:malonyl-[acyl-carrier-protein] C-acyltransferase (decarboxylating) (EC 2.3.1.85, 2.3.1.86), encoded by AP012330_1_1550 or AP012330_1_813 or AP012330_1_875 or AP012330_1_995.
- NADP + D-3-Hydroxyhexanoyl-[acp] <-> H+ + NADPH + 3-Oxohexanoyl-[acp] in the cytosol. (3R)-3-Hydroxyhexanoyl-[acyl-carrier-protein]:NADP+ oxidoreductase (EC 2.3.1.85, 2.3.1.86), encoded by AP012330_1_1550 or AP012330_1_258 or AP012330_1_813 or AP012330_1_875 or AP012330_1_995.
- H+ + NADH + (2E)-Dodecenoyl-[acp] -> NAD + Dodecanoyl-ACP in the cytosol. Dodecanoyl-[acyl-carrier protein]:malonyl-CoA C-acyltransferase(decarboxylating, oxoacyl- and enoyl-reducing) (EC 2.3.1.85, 2.3.1.86), encoded by AP012330_1_1550 or AP012330_1_258 or AP012330_1_813 or AP012330_1_875 or AP012330_1_995.
- H+ + Dodecanoyl-ACP + Malonyl-acyl-carrierprotein- -> CO2 + 3-oxotetradecanoyl-acp + ACP in the cytosol. dodecanoyl-[acyl-carrier-protein]:malonyl-[acyl-carrier-protein] C-acyltransferase (decarboxylating) (EC 2.3.1.85, 2.3.1.86), encoded by AP012330_1_1550 or AP012330_1_813 or AP012330_1_875 or AP012330_1_995.
- NADP + HMA <-> H+ + NADPH + 3-oxotetradecanoyl-acp in the cytosol. (3R)-3-Hydroxytetradecanoyl-[acyl-carrier-protein]:NADP+ oxidoreductase (EC 2.3.1.85, 2.3.1.86), encoded by AP012330_1_1550 or AP012330_1_258 or AP012330_1_813 or AP012330_1_875 or AP012330_1_995.
- D-3-Hydroxyhexanoyl-[acp] <-> H2O + (2E)-Hexenoyl-[acp] in the cytosol. (3R)-3-Hydroxybutanoyl-[acyl-carrier-protein] hydro-lyase (EC 2.3.1.85, 2.3.1.86), encoded by AP012330_1_1550 or AP012330_1_258 or AP012330_1_813 or AP012330_1_875 or AP012330_1_995.
- H+ + NADH + (2E)-Hexenoyl-[acp] -> NAD + Hexanoyl-ACP in the cytosol. Hexanoyl-[acyl-carrier protein]:malonyl-CoA C-acyltransferase(decarboxylating, oxoacyl- and enoyl-reducing) (EC 2.3.1.85, 2.3.1.86), encoded by AP012330_1_1550 or AP012330_1_258 or AP012330_1_813 or AP012330_1_875 or AP012330_1_995.
- H+ + Hexanoyl-ACP + Malonyl-acyl-carrierprotein- -> CO2 + 3-oxooctanoyl-acp + ACP in the cytosol. hexanoyl-[acyl-carrier protein]:malonyl-[acyl-carrier-protein] C-acyltransferase (decarboxylating) (EC 2.3.1.85, 2.3.1.86), encoded by AP012330_1_1550 or AP012330_1_813 or AP012330_1_875 or AP012330_1_995.
- NADP + (R)-3-Hydroxyoctanoyl-[acyl-carrier protein] <-> H+ + NADPH + 3-oxooctanoyl-acp in the cytosol. (3R)-3-Hydroxyoctanoyl-[acyl-carrier-protein]:NADP+ oxidoreductase (EC 2.3.1.85, 2.3.1.86), encoded by AP012330_1_1550 or AP012330_1_258 or AP012330_1_813 or AP012330_1_875 or AP012330_1_995.
- H+ + NADPH + (2E)-Hexenoyl-[acp] -> NADP + Hexanoyl-ACP in the cytosol. Hexanoyl-[acyl-carrier protein]:oxoacyl- and enoyl-reducing and thioester-hydrolysing) (EC 2.3.1.85, 2.3.1.86), encoded by AP012330_1_1550 or AP012330_1_258 or AP012330_1_813 or AP012330_1_875 or AP012330_1_995.
- R-3-hydroxypalmitoyl-acyl-carrierprotein- <-> H2O + (2E)-Hexadecenoyl-[acp] in the cytosol. (3R)-3-Hydroxypalmitoyl-[acyl-carrier-protein] hydro-lyase (EC 2.3.1.85, 2.3.1.86), encoded by AP012330_1_1550 or AP012330_1_258 or AP012330_1_813 or AP012330_1_875 or AP012330_1_995.
- H+ + NADH + (2E)-Hexadecenoyl-[acp] -> NAD + hexadecanoyl-acp in the cytosol. Hexadecanoyl-[acyl-carrier protein]:malonyl-CoA C-acyltransferase(decarboxylating, oxoacyl- and enoyl-reducing) (EC 2.3.1.85, 2.3.1.86), encoded by AP012330_1_1550 or AP012330_1_258 or AP012330_1_813 or AP012330_1_875 or AP012330_1_995.
- H+ + NADPH + (2E)-Hexadecenoyl-[acp] -> NADP + hexadecanoyl-acp in the cytosol. Hexadecanoyl-[acyl-carrier protein:malonyl-CoA C-acyltransferase(decarboxylating, oxoacyl- and enoyl-reducing and thioester-hydrolysing) (EC 2.3.1.85, 2.3.1.86), encoded by AP012330_1_1550 or AP012330_1_258 or AP012330_1_813 or AP012330_1_875 or AP012330_1_995.
- (R)-3-Hydroxyoctanoyl-[acyl-carrier protein] -> H2O + (2E)-Octenoyl-[acp] in the cytosol. (3R)-3-Hydroxybutanoyl-[acyl-carrier-protein] hydro-lyase (EC 2.3.1.85, 2.3.1.86), encoded by AP012330_1_1550 or AP012330_1_258 or AP012330_1_813 or AP012330_1_875 or AP012330_1_995.
- H+ + NADH + (2E)-Octenoyl-[acp] -> NAD + Octanoyl-ACP in the cytosol. Octanoyl-[acyl-carrier protein]:malonyl-CoA C-acyltransferase(decarboxylating, oxoacyl- and enoyl-reducing) (EC 2.3.1.85, 2.3.1.86), encoded by AP012330_1_1550 or AP012330_1_258 or AP012330_1_813 or AP012330_1_875 or AP012330_1_995.
- H+ + Octanoyl-ACP + Malonyl-acyl-carrierprotein- -> CO2 + 3-oxodecanoyl-acp + ACP in the cytosol. Octanoyl-[acyl-carrier protein]:malonyl-[acyl-carrier-protein] C-acyltransferase (decarboxylating) (EC 2.3.1.85, 2.3.1.86), encoded by AP012330_1_1550 or AP012330_1_813 or AP012330_1_875 or AP012330_1_995.
- H+ + NADPH + 3-oxodecanoyl-acp -> NADP + (R)-3-Hydroxydecanoyl-[acyl-carrier protein] in the cytosol. (3R)-3-Hydroxydecanoyl-[acyl-carrier-protein]:NADP+ oxidoreductase (EC 2.3.1.85, 2.3.1.86), encoded by AP012330_1_1550 or AP012330_1_258 or AP012330_1_813 or AP012330_1_875 or AP012330_1_995.
- (R)-3-Hydroxydecanoyl-[acyl-carrier protein] <-> H2O + (2E)-Decenoyl-[acp] in the cytosol. (3R)-3-Hydroxybutanoyl-[acyl-carrier-protein] hydro-lyase (EC 2.3.1.85, 2.3.1.86), encoded by AP012330_1_1550 or AP012330_1_258 or AP012330_1_813 or AP012330_1_875 or AP012330_1_995.
- H+ + NADH + (2E)-Decenoyl-[acp] -> NAD + Decanoyl-ACP in the cytosol. Decanoyl-[acyl-carrier protein]:malonyl-CoA C-acyltransferase(decarboxylating, oxoacyl- and enoyl-reducing) (EC 2.3.1.85, 2.3.1.86), encoded by AP012330_1_1550 or AP012330_1_258 or AP012330_1_813 or AP012330_1_875 or AP012330_1_995.
- H+ + Decanoyl-ACP + Malonyl-acyl-carrierprotein- -> CO2 + 3-oxododecanoyl-acp + ACP in the cytosol. Decanoyl-[acyl-carrier protein]:malonyl-[acyl-carrier-protein] C-acyltransferase (decarboxylating) (EC 2.3.1.85, 2.3.1.86), encoded by AP012330_1_1550 or AP012330_1_813 or AP012330_1_875 or AP012330_1_995.
- NADP + D-3-Hydroxydodecanoyl-[acp] <-> H+ + NADPH + 3-oxododecanoyl-acp in the cytosol. (3R)-3-Hydroxydodecanoyl-[acyl-carrier-protein]:NADP+ oxidoreductase (EC 2.3.1.85, 2.3.1.86), encoded by AP012330_1_1550 or AP012330_1_258 or AP012330_1_813 or AP012330_1_875 or AP012330_1_995.
- H+ + NADPH + (2E)-Decenoyl-[acp] -> NADP + Decanoyl-ACP in the cytosol. Decanoyl-[acyl-carrier protein]:malonyl-CoA C-acyltransferase(decarboxylating, oxoacyl- and enoyl-reducing and thioester-hydrolysing) (EC 2.3.1.85, 2.3.1.86), encoded by AP012330_1_1550 or AP012330_1_258 or AP012330_1_813 or AP012330_1_875 or AP012330_1_995.
- H+ + NADPH + (2E)-Octenoyl-[acp] -> NADP + Octanoyl-ACP in the cytosol. Octanoyl-[acyl-carrier protein]:malonyl-CoA C-acyltransferase(decarboxylating, oxoacyl- and enoyl-reducing and thioester-hydrolysing) (EC 2.3.1.85, 2.3.1.86), encoded by AP012330_1_1550 or AP012330_1_258 or AP012330_1_813 or AP012330_1_875 or AP012330_1_995.
- HMA <-> H2O + (2E)-Tetradecenoyl-[acp] in the cytosol. (3R)-3-Hydroxypalmitoyl-[acyl-carrier-protein] hydro-lyase (EC 2.3.1.85, 2.3.1.86), encoded by AP012330_1_1550 or AP012330_1_258 or AP012330_1_813 or AP012330_1_875 or AP012330_1_995.
- H+ + NADH + (2E)-Tetradecenoyl-[acp] -> NAD + Myristoyl-ACP in the cytosol. Tetradecanoyl-[acyl-carrier protein]:malonyl-CoA C-acyltransferase(decarboxylating, oxoacyl- and enoyl-reducing) (EC 2.3.1.85, 2.3.1.86), encoded by AP012330_1_1550 or AP012330_1_258 or AP012330_1_813 or AP012330_1_875 or AP012330_1_995.
- H+ + Myristoyl-ACP + Malonyl-acyl-carrierprotein- -> CO2 + 3-oxohexadecanoyl-acp + ACP in the cytosol. Tetradecanoyl-[acyl-carrier protein]:malonyl-[acyl-carrier-protein] C-acyltransferase (decarboxylating) (EC 2.3.1.85, 2.3.1.86), encoded by AP012330_1_1550 or AP012330_1_813 or AP012330_1_875 or AP012330_1_995.
- NADP + R-3-hydroxypalmitoyl-acyl-carrierprotein- <-> H+ + NADPH + 3-oxohexadecanoyl-acp in the cytosol. (3R)-3-Hydroxypalmitoyl-[acyl-carrier-protein]:NADP+ oxidoreductase (EC 2.3.1.85, 2.3.1.86), encoded by AP012330_1_1550 or AP012330_1_258 or AP012330_1_813 or AP012330_1_875 or AP012330_1_995.
- H+ + NADPH + (2E)-Tetradecenoyl-[acp] -> NADP + Myristoyl-ACP in the cytosol. Tetradecanoyl-[acyl-carrier protein]:malonyl-CoA C-acyltransferase(decarboxylating, oxoacyl- and enoyl-reducing and thioester-hydrolysing) (EC 2.3.1.85, 2.3.1.86), encoded by AP012330_1_1550 or AP012330_1_258 or AP012330_1_813 or AP012330_1_875 or AP012330_1_995.
- NADP + (R)-3-Hydroxybutanoyl-[acyl-carrier protein] <-> H+ + NADPH + Acetoacetyl-ACP in the cytosol. (3R)-3-Hydroxybutanoyl-[acyl-carrier protein]:NADP+ oxidoreductase (EC 2.3.1.85, 2.3.1.86), encoded by AP012330_1_1550 or AP012330_1_258 or AP012330_1_813 or AP012330_1_875 or AP012330_1_995.
- H+ + Malonyl-acyl-carrierprotein- + Acetyl-ACP -> CO2 + Acetoacetyl-ACP + ACP in the cytosol. Acyl-[acyl-carrier-protein]:malonyl-[acyl-carrier-protein] C-acyltransferase (decarboxylating) (EC 2.3.1.85, 2.3.1.86), encoded by AP012330_1_1550 or AP012330_1_813 or AP012330_1_875 or AP012330_1_995.
- H+ + NADPH + (2E)-Dodecenoyl-[acp] -> NADP + Dodecanoyl-ACP in the cytosol. Dodecanoyl-[acyl-carrier protein]: malonyl-CoA C-acyltransferase(decarboxylating, oxoacyl- and enoyl-reducing and thioester-hydrolysing) (EC 2.3.1.85, 2.3.1.86), encoded by AP012330_1_1550 or AP012330_1_258 or AP012330_1_813 or AP012330_1_875 or AP012330_1_995.